filtered-Reactions.tbl (DriesClose/Validation-PaRMMoSaHN): (4Z,7Z,10Z,13Z,16Z)-docosapentaenoate biosynthesis (6-desaturase)
Organism: an organism or community that the file does not name
19 reactions and 2 genes.

- CoA + 3-Oxoadipyl-CoA => Acetyl-CoA + Succinyl-CoA in the cytosol. Succinyl-CoA:acetyl-CoA C-acyltransferase (EC 2.3.1.9, 2.3.1.16), encoded by EABAIN_08110 or EABAIN_09725. KEGG R00829; MetaNetX MNXR94967.
- Acetyl-CoA + Propionyl-CoA <=> CoA + 2-Methylacetoacetyl-CoA in the cytosol. acetyl-CoA:propanoyl-CoA 2-C-acetyltransferase (EC 2.3.1.9, 2.3.1.16), encoded by EABAIN_08110 or EABAIN_09725. KEGG R00927; MetaNetX MNXR95195.
- Acetyl-CoA + Butyryl-CoA <=> CoA + 3-Oxohexanoyl-CoA in the cytosol. butanoyl-CoA:acetyl-CoA C-butanoyltransferase (EC 2.3.1.9, 2.3.1.16), encoded by EABAIN_08110 or EABAIN_09725. KEGG R01177; MetaNetX MNXR95196.
- Acetyl-CoA + Octanoyl-CoA <=> CoA + 3-Oxodecanoyl-CoA in the cytosol. Octanoyl-CoA:acetyl-CoA C-acyltransferase (EC 2.3.1.9, 2.3.1.16), encoded by EABAIN_08110 or EABAIN_09725. KEGG R03778; MetaNetX MNXR95198.
- Acetyl-CoA + Myristoyl-CoA <=> CoA + 3-Oxopalmitoyl-CoA in the cytosol. myristoyl-CoA:acetylCoA C-myristoyltransferase (EC 2.3.1.9, 2.3.1.16), encoded by EABAIN_08110 or EABAIN_09725. KEGG R03991; MetaNetX MNXR95203.
- Acetyl-CoA + Decanoyl-CoA <=> CoA + 3-Oxododecanoyl-CoA in the cytosol. Decanoyl-CoA:acetyl-CoA C-acyltransferase (EC 2.3.1.9, 2.3.1.16), encoded by EABAIN_08110 or EABAIN_09725. KEGG R04742; MetaNetX MNXR95200.
- Acetyl-CoA + Hexanoyl-CoA <=> CoA + 3-Oxooctanoyl-CoA in the cytosol. Hexanoyl-CoA:acetyl-CoA C-acyltransferase (EC 2.3.1.9, 2.3.1.16), encoded by EABAIN_08110 or EABAIN_09725. KEGG R04747; MetaNetX MNXR109092.
- CoA + Benzoyl acetyl-CoA <=> H+ + Acetyl-CoA + Benzoyl-CoA in the cytosol. rxn03796 (EC 2.3.1.9, 2.3.1.16), encoded by EABAIN_08110 or EABAIN_09725. KEGG R05506; MetaNetX MNXR109642.
- Acetyl-CoA + Acyl-CoA <=> CoA + 3-Oxoacyl-CoA in the cytosol. Acyl-CoA:acetyl-CoA C-acyltransferase (EC 2.3.1.9, 2.3.1.16), encoded by EABAIN_08110 or EABAIN_09725. KEGG R00391; MetaNetX MNXR100928.
- Acetyl-CoA + Lauroyl-CoA <=> CoA + 3-Oxotetradecanoyl-CoA in the cytosol. Lauroyl-CoA:acetyl-CoA C-acyltransferase (EC 2.3.1.9, 2.3.1.16), encoded by EABAIN_08110 or EABAIN_09725. KEGG R03858; MetaNetX MNXR95201.
- Acetyl-CoA + OPC6-CoA <=> CoA + 3-Oxo-OPC8-CoA in the cytosol. rxn07681 (EC 2.3.1.9, 2.3.1.16), encoded by EABAIN_08110 or EABAIN_09725. KEGG R07891; MetaNetX MNXR111474.
- Acetyl-CoA + OPC4-CoA <=> CoA + 3-Oxo-OPC6-CoA in the cytosol. rxn07685 (EC 2.3.1.9, 2.3.1.16), encoded by EABAIN_08110 or EABAIN_09725. KEGG R07895; MetaNetX MNXR111478.
- Acetyl-CoA + (+)-7-Isojasmonic acid CoA <=> CoA + 3-Oxo-OPC4-CoA in the cytosol. rxn07689 (EC 2.3.1.9, 2.3.1.16), encoded by EABAIN_08110 or EABAIN_09725. KEGG R07899; MetaNetX MNXR111482.
- Acetyl-CoA + (4Z,7Z,10Z,13Z,16Z,19Z)-Docosahexaenoyl-CoA <=> CoA + (6Z,9Z,12Z,15Z,18Z,21Z)-3-Oxotetracosahexa-6,9,12,15,18,21-enoyl-CoA in the cytosol. rxn07727 (EC 2.3.1.9, 2.3.1.16), encoded by EABAIN_08110 or EABAIN_09725. KEGG R07937; MetaNetX MNXR111520.
- Acetyl-CoA + (4Z,7Z,10Z,13Z,16Z)-Docosapentaenoyl-CoA <=> CoA + (6Z,9Z,12Z,15Z,18Z)-3-Oxotetracosapenta-6,9,12,15,18-enoyl-CoA in the cytosol. rxn07743 (EC 2.3.1.9, 2.3.1.16), encoded by EABAIN_08110 or EABAIN_09725. KEGG R07953; MetaNetX MNXR111536.
- CoA + 7-Methyl-3-oxo-6-octenoyl-CoA <=> Acetyl-CoA + 5-Methylhex-4-enoyl-CoA in the cytosol. 7-methyl-3-oxo-6-octenoyl-CoA:acetyl-CoA C-acyltransferase (EC 2.3.1.9, 2.3.1.16), encoded by EABAIN_08110 or EABAIN_09725. KEGG R08091; MetaNetX MNXR111670.
- CoA + 5-Methyl-3-oxo-4-hexenoyl-CoA <=> H+ + Acetyl-CoA + Dimethylacryloyl-CoA in the cytosol. 3-methylcrotonyl-CoA:acetyl-CoA C-acyltransferase (EC 2.3.1.9, 2.3.1.16), encoded by EABAIN_08110 or EABAIN_09725. KEGG R08095; MetaNetX MNXR111674.
- CoA + 3alpha,7alpha-Dihydroxy-5beta-24-oxocholestanoyl-CoA => Propionyl-CoA + Chenodeoxyglycocholoyl-CoA in the cytosol. acetyl-CoA C-acyltransferase, putative / 3-ketoacyl-CoA thiolase, putative (EC 2.3.1.9, 2.3.1.16), encoded by EABAIN_08110 or EABAIN_09725.
- CoA + 3-Oxostearoyl-CoA => H+ + Acetyl-CoA + Palmitoyl-CoA in the cytosol. 3-ketoacyl-CoA thiolase (EC 2.3.1.9, 2.3.1.16), encoded by EABAIN_08110 or EABAIN_09725.